Organism: Bos taurus
Category: Metabolic

## Summary
A triglyceride (TG, triacylglycerol, TAG, or triacylglyceride) is an ester derived from glycerol and three fatty acids. Triglycerides are the main constituents of body fat in humans and other animals, as well as vegetable fat. They are also present in the blood to enable the bidirectional transference of adipose fat and blood glucose from the liver, and are a major component of human skin oils (Wikipedia). De novo biosynthesis of triglycerides is also known as the phosphatidic acid pathway, and it is mainly associated with the liver and adipose tissue. All membrane-localized enzymes are coloured dark green in the image. First, dihydroxyacetone phosphate (or glycerone phosphate) from glycolysis is used by the cytosolic enzyme glycerol-3-phosphate dehydrogenase [NAD(+)] to synthesize sn-glycerol 3-phosphate. Second, the mitochondrial outer membrane enzyme glycerol-3-phosphate acyltransferase esterifies an acyl-group to the sn-1 position of sn-glycerol 3-phosphate to form 1-acyl-sn-glycerol 3-phosphate (lysophosphatidic acid or LPA). The next three steps are localized to the endoplasmic reticulum membrane. The enzyme 1-acyl-sn-glycerol-3-phosphate acyltransferase converts LPA into phosphatidic acid (1,2-diacyl-sn-glycerol 3-phosphate) by esterifying an acyl-group to the sn-2 position of the glycerol backbone. Next, magnesium-dependent phosphatidate phosphatase catalyzes the conversion of phosphatidic acid into diacylglycerol. Last, the enzyme diacylglycerol O-acyltransferase synthesizes triacylglycerol from diacylglycerol and a fatty acyl-CoA.

## Reactions
1. NADH + Dihydroxyacetone phosphate + Hydrogen Ion => NAD + Glycerol 3-phosphate; catalysed by Glycerol-3-phosphate dehydrogenase [NAD(+)], cytoplasmic (GPD1)
2. Octanoyl-CoA + Glycerol 3-phosphate => Coenzyme A + LPA(8:0/0:0); catalysed by Dihydroxyacetone phosphate acyltransferase (GNPAT)
3. Transport: LPA(8:0/0:0) [Mitochondrial Outer Membrane] => LPA(8:0/0:0) [Endoplasmic Reticulum Membrane]
4. LPA(8:0/0:0) + Anteisoheneicosanoyl-CoA => Coenzyme A + PA(8:0/a-21:0); catalysed by 1-acyl-sn-glycerol-3-phosphate acyltransferase alpha (AGPAT1)
5. Water + PA(8:0/a-21:0) => DG(8:0/a-21:0/0:0) + Phosphate; catalysed by Lipin 1 (LPIN1)
6. DG(8:0/a-21:0/0:0) + Anteisopentacosanoyl-CoA => Coenzyme A + TG(8:0/a-21:0/a-25:0); catalysed by Diacylglycerol O-acyltransferase 1 (DGAT1)

## Linked pathways
Glycolysis via Dihydroxyacetone phosphate

## Proteins
Glycerol-3-phosphate dehydrogenase [NAD(+)], cytoplasmic (GPD1, Q5EA88); Dihydroxyacetone phosphate acyltransferase (GNPAT, A4IF87); Lipin 1 (LPIN1, E1BPE8); Diacylglycerol O-acyltransferase 1 (DGAT1, Q8MK44); 1-acyl-sn-glycerol-3-phosphate acyltransferase alpha (AGPAT1, Q95JH2)

## Metabolites
Anteisoheneicosanoyl-CoA; Anteisopentacosanoyl-CoA; Coenzyme A; DG(8:0/a-21:0/0:0); Dihydroxyacetone phosphate; Glycerol 3-phosphate; Hydrogen Ion; LPA(8:0/0:0); NAD; NADH; Octanoyl-CoA; PA(8:0/a-21:0); Phosphate; TG(8:0/a-21:0/a-25:0); Water

Pathway: De Novo Triacylglycerol Biosynthesis TG(8:0/a-21:0/a-25:0) (SMP0110263, PW111306)